EMBL GEMs Acidaminococcus intestini RyC MR95, a genome-scale metabolic model of Acidaminococcus intestini RyC MR95: subsystems with one or two reactions
The model file names no subsystems; reactions are grouped by the subsystem or pathway that their identifiers have in BiGG, VMH, KEGG or MetaCyc, so a group may be only a fragment of its pathway.

- CoA + 3-Oxoadipyl-CoA → Acetyl-CoA + Succinyl-CoA in the cytosol. 3-oxoadipyl-CoA thiolase (EC 2.3.1.174), encoded by NQ562_RS02110 [WP_009015542_1].
Subsystem: Benzoate degradation

- N-Acetyl-D-glucosamine 6-phosphate ⇌ N-Acetyl-D-glucosamine 1-phosphate in the cytosol. Phosphoacetylglucosamine mutase (EC 5.4.2.3), encoded by glmM [WP_014128348_1].
Subsystem: Aminosugars metabolism

- DAMP + DATP ⇌ 2 DADP in the cytosol. Adenylate kinase (d form), encoded by NQ562_RS10130 [WP_009015368_1].
Subsystem: Nucleotides

- H2O + NAD+ + Indole 3 acetaldehyde → 2 H+ + NADH + Indole 3 acetate in the cytosol. Aldehyde dehydrogenase (indole-3-acetaldehyde, NAD) (EC 1.2.1.3), encoded by WP_014129152.1.
- 2-Oxoglutarate + L-Tryptophan ⇌ L-Glutamate + Indolepyruvate in the cytosol. Tryptophan transaminase (EC 2.6.1.27), encoded by NQ562_RS09050 [WP_009014919_1] or NQ562_RS01980 [WP_009015565_1].
Subsystem: Tryptophan metabolism

- Allantoin [extracellular space] + H+ [extracellular space] ⇌ Allantoin [cytosol] + H+ [cytosol]. Allantoin transport in via proton symport, no gene assigned.
Subsystem: Purine metabolism

- Betaine aldehyde + H2O + NADP+ → Glycine betaine + 2 H+ + NADPH in the cytosol. Betaine-aldehyde dehydrogenase (EC 1.2.1.8), no gene assigned.
Subsystem: Alternate Carbon and Nitrogen source, Amines and Polyamines Metabolism

- ATP + H2O + Cellobiose → ADP + D-Glucose 6-phosphate + D-Glucose + H+ in the cytosol. Beta-glucoside kinase, encoded by NQ562_RS02010 [WP_009015559_1].
Subsystem: Starch and sucrose metabolism

- Dethiobiotin + 2 Sulfur → Biotin + H+ + Hydrogen sulfide in the cytosol. Biotin synthase (EC 2.8.1.6), encoded by bioB [WP_009016193_1].
Subsystem: Coenzymes and prosthetic groups

- 2 H2O + Cellulose (n=6 repeating units) → 3 Cellobiose in the cytosol. Celluase, no gene assigned.
Subsystem: Cellulose Metabolism

- Choline + NAD+ → Betaine aldehyde + H+ + NADH in the cytosol. Choline dehydrogenase (EC 1.1.1.1), encoded by WP_009015133.1.
- L-Alanine + Reduced glutathione → Cys-Gly + 5 L Glutamyl L alanine in the cytosol. G glutamyltransferase (EC 2.3.2.2), encoded by WP_014128064.1.
Subsystem: Other Amino Acid Metabolism

- DCMP + H+ + H2O ⇌ DUMP + Ammonium in the cytosol. DCMP deaminase (EC 3.5.4.12), encoded by NQ562_RS02790 [WP_009015481_1].
- ITP + Uridine → H+ + IDP + UMP in the cytosol. Uridine kinase (ITP:Uridine) (EC 2.7.1.48), encoded by NQ562_RS01985 [WP_009015564_1].
Subsystem: Pyrimidine metabolism

- Dihydroneopterin → Glycolaldehyde + 2 Amino 4 hydroxy 6 hydroxymethyl 7 8 dihydropteridine in the cytosol. Dihydroneopterin aldolase, encoded by folK [WP_009016413_1].
- Chorismate + Ammonium → 4-amino-4-deoxychorismate + H2O in the cytosol. PABB (EC 2.6.1.85), no gene assigned.
Subsystem: Folate biosynthesis

- CoA + 2 H2O + 1,2-Dihydroxy-1,2-dihydrophenylacetyl-CoA → (3S)-3-Hydroxyadipyl-CoA + Acetyl-CoA + H+ + H2 in the cytosol. 1,2-Dihydroxy-1,2-dihydrophenylacetyl-CoA Hydratase/Isomerase/Ketothiolase complex, no gene assigned.
Subsystem: Phenylacetyl-CoA pathway

- GTP + 3 H2O → Formate + 2 H+ + Diphosphate + 2 5 Diamino 6 hydroxy 4 5 phosphoribosylamino pyrimidine in the cytosol. GTP cyclohydrolase II, encoded by NQ562_RS01290 [WP_009015878_1].
- H+ + H2O + 2 5 Diamino 6 hydroxy 4 5 phosphoribosylamino pyrimidine → 5-Amino-6-(5'-phosphoribosylamino)uracil + Ammonium in the cytosol. Diaminohydroxyphosphoribosylaminopyrimidine deaminase, encoded by ribD [WP_009015880_1].
Subsystem: Riboflavin metabolism

- Farnesyl diphosphate + 7 Isopentenyl diphosphate → 7 Diphosphate + All trans Decaprenyl diphosphate in the cytosol. Decaprenyl synthase (EC 2.5.1.91), encoded by NQ562_RS04080 [WP_009015749_1].
- Isopentenyl diphosphate + All trans Decaprenyl diphosphate → Diphosphate + Undecaprenyl diphosphate in the cytosol. Undecaprenyl-diphosphate synthase, encoded by NQ562_RS04080 [WP_009015749_1].
Subsystem: Polyprenyl Metabolism

- 5 L Glutamyl L alanine → L-Alanine + 5-Oxoproline in the cytosol. GGLUCT2, no gene assigned.
Subsystem: Membrane Metabolism

- Glycolate + O2 → Glyoxylate + Hydrogen peroxide in the cytosol. Glycolate oxidase (EC 1.1.3.15), encoded by NQ562_RS09740 [WP_009015187_1].
- Glyoxylate + H2O + NAD+ → 2 H+ + NADH + Oxalate in the cytosol. Glyoxylate oxidase, no gene assigned.
Subsystem: Glyoxylate and dicarboxylate metabolism

- 2 H+ + NADH + Hydroxylamine → H2O + NAD+ + Ammonium in the cytosol. Hydroxylamine reductase (EC 1.7.99.1), encoded by hcp [WP_014128118_1].
- Nitrate + Reduced thioredoxin → H2O + Nitrite + Oxidized thioredoxin in the cytosol. NTRARz, encoded by ahpC [WP_009015776_1].
Subsystem: Nitrite metabolism

- Hydroxymethylglutaryl CoA → Acetoacetate + Acetyl-CoA in the cytosol. Hydroxymethylglutaryl-CoA lyase (EC 4.1.3.4), encoded by NQ562_RS01430 [WP_009015144_1].
Subsystem: Terpenoid backbone biosynthesis

- L-Homoserine + NAD+ ⇌ L-Aspartate 4-semialdehyde + H+ + NADH in the cytosol. HSDx (EC 1.1.1.3), encoded by NQ562_RS05660 [WP_009014739_1].
- L-Threonine → Acetaldehyde + Glycine in the cytosol. Threonine aldolase (EC 4.1.2.5), encoded by NQ562_RS03000 [WP_009016235_1].
Subsystem: Glycine, serine, alanine, and threonine metabolism

- Isocitrate + NAD+ ⇌ 2-Oxoglutarate + CO2 + NADH in the cytosol. Isocitrate dehydrogenase (NAD) (EC 1.1.1.41), encoded by WP_014128488.1.
Subsystem: Citrate cycle (TCA cycle)

- Acetyl-CoA + 20 H+ + 7 Malonyl-CoA + 14 NADPH → 7 CO2 + 8 CoA + 6 H2O + Hexadecanoate (n-C16:0) + 14 NADP+ in the cytosol. B-ketoacyl synthetase (palmitate, n-C16:0) (EC 2.3.1.85), encoded by fabF [WP_009015759_1] and NQ562_RS04005 [WP_009015764_1].
Subsystem: Fatty acid elongation

- 2-C-methyl-D-erythritol 2,4-cyclodiphosphate + H+ + Ferredoxin (reduced form 4:2) → 1-hydroxy-2-methyl-2-(E)-butenyl 4-diphosphate + H2O + Ferredoxin (oxidized form 4:2) in the cytosol. 2C-methyl-D-erythritol 2,4 cyclodiphosphate dehydratase, encoded by WP_014128721.1.
- D-4'-Phosphopantothenate + CTP + L-Cysteine → N-((R)-4-Phosphopantothenoyl)-L-cysteine + CDP + H+ + Phosphate in the cytosol. Phosphopantothenate-cysteine ligase (EC 6.3.2.5), encoded by coaBC [WP_009016424_1].
Subsystem: Vitamins and Cofactor Biosynthesis

- H+ + NADPH + 0.5 O2 → H2O + NADP+ in the cytosol. Mehler reaction (EC 1.6.3.2), encoded by NQ562_RS09565 [WP_009015423_1].
Subsystem: Photosynthesis

- NADP+ + 2 Mycothiol (reduced) ⇌ H+ + NADPH + Mycothiol (oxidized - dimer) in the cytosol. MYCTR, encoded by WP_014129068.1.
- Oxidized glutathione + 2 Mycothiol (reduced) ⇌ 2 Reduced glutathione + Mycothiol (oxidized - dimer) in the cytosol. MYCTR2, encoded by WP_014129068.1.
Subsystem: Redox Metabolism

- ATP + Deamino-NAD+ + L-Glutamine + H2O → AMP + L-Glutamate + H+ + NAD+ + Diphosphate in the cytosol. Nicotinate-mononucleotide adenylyltransferase (EC 6.3.5.1), encoded by nadE [WP_014128292_1].
Subsystem: NAD Metabolism

- H+ + Nicotinate + 5-Phospho-alpha-D-ribose 1-diphosphate → Nicotinate D-ribonucleotide + Diphosphate in the cytosol. NAPRTase (EC 2.4.2.11), encoded by NQ562_RS04215 [WP_009015229_1].
Subsystem: Nicotinate and nicotinamide metabolism

- ATP + H2O → ADP + H+ + Phosphate in the cytosol. Nucleoside-triphosphatase (ATP) (EC 3.6.4.9), encoded by dnaK [WP_009015666_1] or rsgA [WP_009015883_1] or ftsH [WP_009016046_1].
- ATP + H2O → ADP + H+ + Phosphate in the cytosol. ATP maintenance requirement (EC 3.6.1.15, 3.6.1.3, 3.6.1.5), spontaneous (no gene).
Subsystem: Biomass and maintenance functions

- 5 H+ + Nitrite + 2 Ferredoxin (reduced form 4:2) → H2O + 2 Ferredoxin (oxidized form 4:2) + Hydroxylamine in the cytosol. Nitrite Reductase (hydroxylamine forming), no gene assigned.
Subsystem: Nitrate Reduction Pathway

- ATP + 2 H2O + 5-Oxoproline → ADP + L-Glutamate + H+ + Phosphate in the cytosol. 5-Oxoproline amidohydrolase (ATP-hydrolysing) (ir) (EC 3.5.2.9), no gene assigned.
Subsystem: Glutathione metabolism

- H+ + Oxalate → CO2 + Formate in the cytosol. Oxalate decarboxylase (EC 4.1.1.2), encoded by NQ562_RS10270 [WP_009016329_1].
Subsystem: Photorespiration/Glyoxylate Degredation

- ATP + Bicarbonate + Pyruvate → ADP + H+ + Oxaloacetate + Phosphate in the cytosol. Pyruvate carboxylase (EC 6.4.1.1), encoded by WP_009014766.1 or gcdC [WP_009016128_1].
- NAD+ + Dihydrolipoamide → H+ + NADH + Lipoamide in the cytosol. Pyruvate dehydrogenase (dihydrolipoamide dehydrogenase) reversible (EC 1.8.1.4), encoded by WP_014129068.1.
Subsystem: TCA cycle

- H+ + Pyruvate + Lipoamide → CO2 + S-Acetyldihydrolipoamide in the cytosol. Pyruvate dehydrogenase (lipoamide) (EC 1.2.4.1), encoded by WP_014129068.1.
- CoA + S-Acetyldihydrolipoamide ⇌ Acetyl-CoA + Dihydrolipoamide in the cytosol. Pyruvate dehydrogenase (dihydrolipoamide) reversible (EC 2.3.1.12), no gene assigned.
Subsystem: Gluconeogenesis

- H2 + O2 + Phenylacetyl-CoA → 1,2-Dihydroxy-1,2-dihydrophenylacetyl-CoA in the cytosol. Phenylacetyl-CoA oxygenase/reductase, no gene assigned.
Subsystem: Phenylalanine metabolism

- ATP + Bicarbonate + Propanoyl-CoA → ADP + H+ + (S)-Methylmalonyl-CoA + Phosphate in the cytosol. Propionyl-CoA carboxylase (EC 6.4.1.3), encoded by NQ562_RS01075 [WP_009016069_1].
Subsystem: Propanoate metabolism

- ATP + Diphosphate → ADP + Inorganic triphosphate in the cytosol. Polyphosphate kinase, encoded by NQ562_RS07175 [WP_014128330_1] or NQ562_RS09805 [WP_014129093_1].
- ATP + Phosphate → ADP + Diphosphate in the cytosol. Polyphosphate kinase, encoded by NQ562_RS07175 [WP_014128330_1].
Subsystem: Respiration

- ATP + 2-(Formamido)-N1-(5-phospho-D-ribosyl)acetamidine → ADP + 5-amino-1-(5-phospho-D-ribosyl)imidazole + H+ + Phosphate in the cytosol. Phosphoribosylaminoimidazole synthetase (EC 6.3.3.1), encoded by purM [WP_009016093_1].
Subsystem: Nucleotides and nucleic acids

- ATP + D-Ribulose → ADP + H+ + D-Ribulose 5-phosphate in the cytosol. RBK Dr (EC 2.7.1.16, 2.7.1.47), no gene assigned.
Subsystem: Pentose and glucuronate interconversions

- Isochorismate + Succinic semialdehyde → 2-Succinyl-6-hydroxy-2,4-cyclohexadiene-1-carboxylate + Pyruvate in the cytosol. SHCHCS, no gene assigned.
Subsystem: Cofactor Metabolism

- ATP [cytosol] + H2O [cytosol] + Succinate [extracellular space] → ADP [cytosol] + H+ [cytosol] + Phosphate [cytosol] + Succinate [cytosol]. Succinate transport via ABC system, encoded by WP_016459959.1.
Subsystem: SUCC transport

- DTDP-L-rhamnose + NADP+ ⇌ DTDP-4-dehydro-6-deoxy-L-mannose + H+ + NADPH in the cytosol. DTDP-4-dehydrorhamnose reductase (EC 1.1.1.133), encoded by WP_009015910.1.
Subsystem: Lipopolysaccharide biosynthesis

- Hydrogen peroxide + Reduced thioredoxin → 2 H2O + Oxidized thioredoxin in the cytosol. Hydrogen peroxide reductase (thioredoxin) (EC 1.11.1.16), encoded by (bcp [WP_009015455_1] and NQ562_RS03255 [WP_009015575_1]) or (ahpC [WP_009015776_1] and trxA [WP_014128383_1]).
Subsystem: Cofactor and Prosthetic Group Metabolism

- ATP [cytosol] + H2O [cytosol] + L-Threonine [extracellular space] → ADP [cytosol] + H+ [cytosol] + Phosphate [cytosol] + L-Threonine [cytosol]. L-threonine transport via ABC system, encoded by WP_009015715.1 and WP_009015717.1 and NQ562_RS00225 [WP_009015718_1] and NQ562_RS00230 [WP_009015719_1] and NQ562_RS00235 [WP_009015720_1].
Subsystem: ATP-driven transport

- H2O + Thiamin → 4-Amino-5-hydroxymethyl-2-methylpyrimidine + 4-Methyl-5-(2-hydroxyethyl)-thiazole + H+ in the cytosol. Thiaminase (EC 3.5.99.2), no gene assigned.
Subsystem: Thiamine metabolism

- H2O + UDP-N-acetyl-D-glucosamine → N-Acetyl-D-mannosamine + H+ + UDP in the cytosol. UDP-N-acetyl-D-glucosamine 2-epimerase (Hydrolysis) (EC 5.1.3.7), encoded by wecB [WP_009015845_1].
Subsystem: Aminosugar metabolism